Path2Models BMID000000141982: N-Glycan biosynthesis
Organism: Wolinella succinogenes (strain ATCC 29543 / DSM 1740 / LMG 7466 / NCTC 11488 / FDC 602W)
1 reaction and 1 gene.
The model assigns no subsystems; reactions are grouped by the KEGG pathway of their KEGG reaction, so a group may be only a fragment of its pathway. Arrows are two-way because the pipeline did not curate directions.

- Dolichyl diphosphate + MNXM9288 ⇌ Protein asparagine + MNXM9308 in the intracellular. R05976_c (EC 2.4.99.18), encoded by WS0043.